A KEGG organism pathway
Organism: Natrarchaeobaculum sulfurireducens AArc1 (Prokaryotes > Archaea > Methanobacteriota > Natrarchaeobaculum)
Projected from a reference pathway through KEGG orthologs, so not all of it need apply to this organism.

## Reaction sequence 1 (genes listed for only part of it)
1) Chorismate <=> Isochorismate (R01717, EC 5.4.4.2). Catalysed by menaquinone-specific isochorismate synthase: AArc1_1804.
2) Isochorismate => 2-Succinyl-5-enolpyruvyl-6-hydroxy-3-cyclohexene-1-carboxylate. Isochorismate + 2-Oxoglutarate <=> 2-Succinyl-5-enolpyruvyl-6-hydroxy-3-cyclohexene-1-carboxylate + CO2 (R08165, EC 2.2.1.9). Catalysed by 2-succinyl-5-enolpyruvyl-6-hydroxy-3-cyclohexene-1-carboxylate synthase: AArc1_1805.
3) 2-Succinyl-5-enolpyruvyl-6-hydroxy-3-cyclohexene-1-carboxylate => (1R,6R)-6-Hydroxy-2-succinylcyclohexa-2,4-diene-1-carboxylate. Reaction R08166. No gene is listed for this step.
4) (1R,6R)-6-Hydroxy-2-succinylcyclohexa-2,4-diene-1-carboxylate => 2-Succinylbenzoate. Reaction R04031. No gene is listed for this step.
5) 2-Succinylbenzoate => 2-Succinylbenzoyl-CoA. ATP + 2-Succinylbenzoate + CoA <=> AMP + Diphosphate + 2-Succinylbenzoyl-CoA (R04030, EC 6.2.1.26). Catalysed by o-succinylbenzoate---CoA ligase: AArc1_1811.
6) 2-Succinylbenzoyl-CoA <=> 1,4-Dihydroxy-2-naphthoyl-CoA. 2-Succinylbenzoyl-CoA <=> 1,4-Dihydroxy-2-naphthoyl-CoA + H2O (R07263, EC 4.1.3.36). Catalysed by naphthoate synthase: AArc1_1808.
7) 1,4-Dihydroxy-2-naphthoyl-CoA => 1,4-Dihydroxy-2-naphthoate. Reaction R07262. No gene is listed for this step.
8) 1,4-Dihydroxy-2-naphthoate + all-trans-Polyprenyl diphosphate => Demethylmenaquinol. all-trans-Polyprenyl diphosphate + 1,4-Dihydroxy-2-naphthoate <=> Demethylmenaquinol + Diphosphate + CO2 (R10757, EC 2.5.1.74). Catalysed by 1,4-dihydroxy-2-naphthoate polyprenyltransferase: AArc1_1809.
9) Demethylmenaquinol => Menaquinol. Reaction R09736. No gene is listed for this step.

This pathway is Ubiquinone and other terpenoid-quinone biosynthesis - Natrarchaeobaculum sulfurireducens AArc1.
KEGG pathway nan00130
Class: Metabolism > Metabolism of cofactors and vitamins
